Atrazine degradation in Lactobacillus iners SPIN 1401G
Subsystem of Lactobacillus iners SPIN 1401G (Tjmoutinho/Lactobacillus), a genome-scale metabolic model of Lactobacillus iners SPIN 1401G. It holds 4 reactions and 2 genes.
The model file names no subsystems; reactions are grouped by the subsystem or pathway that their identifiers have in BiGG, VMH, KEGG or MetaCyc, so a group may be only a fragment of its pathway.

1. rxn04779 (rxn04779_c), EC 3.5.4.-
   H2O + H+ + Cyromazine <-> NH3 + N-Cyclopropylammeline  (cytosol)
   Genes: 879295_._3_._peg_._891

2. rxn04780 (rxn04780_c), EC 3.5.4.-
   H2O + H+ + N-Cyclopropylammeline <-> NH3 + N-Cyclopropylammelide  (cytosol)
   Genes: 879295_._3_._peg_._891

3. rxn04781 (rxn04781_c), EC 3.5.4.-
   H2O + H+ + N-Cyclopropylammelide <-> Cyanuric acid + Cyclopropylamine  (cytosol)
   Genes: 879295_._3_._peg_._891

4. biuret amidohydrolase (rxn03849_c), EC 3.5.1.84
   H2O + Biuret <-> NH3 + Allophanate  (cytosol)
   Genes: 879295_._3_._peg_._1212

Genes: 879295_._3_._peg_._891, 879295_._3_._peg_._1212